Transport, extracellular in Homo sapiens (part 7 of 16)
Subsystem of Recon3D_consistent (saracardoso/Metabolic_Models), a genome-scale metabolic model of Homo sapiens. It holds 2601 reactions and 264 genes.
The model file names no subsystems; reactions are grouped by the subsystem or pathway that their identifiers have in BiGG, VMH, KEGG or MetaCyc, so a group may be only a fragment of its pathway.

896. Transport of L-Tryptophan into the intestinal cells by ATB0 transporter (TRPATB0tc)
   Chloride [extracellular space] + 2 Sodium [extracellular space] + L-Tryptophan [extracellular space] → Chloride [cytosol] + 2 Sodium [cytosol] + L-Tryptophan [cytosol]
   Genes: SLC6A14
   MetaNetX MNXR104942

897. Tyrptophan Transport by B0At3 (TRPB0AT3tc)
   Chloride [extracellular space] + Sodium [extracellular space] + L-Tryptophan [extracellular space] → Chloride [cytosol] + Sodium [cytosol] + L-Tryptophan [cytosol]
   Genes: SLC6A18 and CLTRN

898. Transport of L-Valine into the intestinal cells by ATB0 transporter (VALATB0tc)
   Chloride [extracellular space] + 2 Sodium [extracellular space] + L-Valine [extracellular space] → Chloride [cytosol] + 2 Sodium [cytosol] + L-Valine [cytosol]
   Genes: SLC6A14
   MetaNetX MNXR105182

899. L-valine transport via diffusion (extracellular to cytosol) (VALtec)
   L-Valine [extracellular space] ⇌ L-Valine [cytosol]
   Genes: SLC43A1 or SLC43A2
   Rhea 29706, 29703; MetaNetX MNXR105190

900. Y+LAT2 Utilized transport (r1698)
   L-Alanine [extracellular space] + Sodium [extracellular space] + L-Valine [cytosol] → L-Alanine [cytosol] + Sodium [cytosol] + L-Valine [extracellular space]
   Genes: SLC7A6
   MetaNetX MNXR105636

901. Valine Transport by B0At3 (VALB0AT3tc)
   Chloride [extracellular space] + Sodium [extracellular space] + L-Valine [extracellular space] → Chloride [cytosol] + Sodium [cytosol] + L-Valine [cytosol]
   Genes: SLC6A18 and CLTRN

902. Y+LAT2 Utilized transport (r1743)
   L-Methionine [extracellular space] + Sodium [extracellular space] + L-Valine [cytosol] → L-Methionine [cytosol] + Sodium [cytosol] + L-Valine [extracellular space]
   Genes: SLC7A6
   MetaNetX MNXR105670

903. L-valine transport in via sodium symport (VALt4)
   Sodium [extracellular space] + L-Valine [extracellular space] → Sodium [cytosol] + L-Valine [cytosol]
   Genes: SLC6A14 or (SLC6A19 and CLTRN) or (SLC6A19 and ACE2)
   Rhea 29267, 29270; MetaNetX MNXR105189

904. Y+LAT2 Utilized transport (r1788)
   Sodium [extracellular space] + L-Tyrosine [extracellular space] + L-Valine [cytosol] → Sodium [cytosol] + L-Tyrosine [cytosol] + L-Valine [extracellular space]
   Genes: SLC7A6
   MetaNetX MNXR105715

905. Y+LAT2 Utilized transport (r1863)
   L-Asparagine [cytosol] + Sodium [extracellular space] + L-Valine [extracellular space] → L-Asparagine [extracellular space] + Sodium [cytosol] + L-Valine [cytosol]
   Genes: SLC7A6
   MetaNetX MNXR105780

906. Y+LAT2 Utilized transport (r1969)
   L-Asparagine [extracellular space] + Sodium [extracellular space] + Ornithine [cytosol] → L-Asparagine [cytosol] + Sodium [cytosol] + Ornithine [extracellular space]
   Genes: SLC7A6
   MetaNetX MNXR105880

907. Y+LAT2 Utilized transport (r1787)
   L-Asparagine [cytosol] + Sodium [extracellular space] + L-Tyrosine [extracellular space] → L-Asparagine [extracellular space] + Sodium [cytosol] + L-Tyrosine [cytosol]
   Genes: SLC7A6
   MetaNetX MNXR105714

908. Y+LAT2 Utilized transport (r1971)
   L-Asparagine [extracellular space] + L-Citrulline [cytosol] + Sodium [extracellular space] → L-Asparagine [cytosol] + L-Citrulline [extracellular space] + Sodium [cytosol]
   Genes: SLC7A6
   MetaNetX MNXR105882

909. Asparagine Transport by B0At3 (ASNB0AT3tc)
   L-Asparagine [extracellular space] + Chloride [extracellular space] + Sodium [extracellular space] → L-Asparagine [cytosol] + Chloride [cytosol] + Sodium [cytosol]
   Genes: SLC6A18 and CLTRN

910. Y+LAT2 Utilized transport (r1879)
   Sodium [extracellular space] + L-Threonine [extracellular space] + L-Valine [cytosol] → Sodium [cytosol] + L-Threonine [cytosol] + L-Valine [extracellular space]
   Genes: SLC7A6
   MetaNetX MNXR105791

911. Y+LAT2 Utilized transport (r1979)
   Sodium [extracellular space] + Ornithine [cytosol] + L-Threonine [extracellular space] → Sodium [cytosol] + Ornithine [extracellular space] + L-Threonine [cytosol]
   Genes: SLC7A6
   MetaNetX MNXR105890

912. Postulated transport reaction (r0839)
   Orotate [extracellular space] ⇌ Orotate [cytosol]
   MetaNetX MNXR102230

913. Na+/Ca2+-K+ exchange (NCKt)
   Calcium [extracellular space] + Potassium [extracellular space] + 4 Sodium [cytosol] ⇌ Calcium [cytosol] + Potassium [cytosol] + 4 Sodium [extracellular space]
   Genes: SLC24A4 or SLC24A3 or SLC24A1 or SLC24A4 or SLC24A2 or SLC24A4
   MetaNetX MNXR101920

914. Ca ATPase (CAATPS_1)
   ATP [cytosol] + Calcium [cytosol] + H2O [cytosol] → ADP [cytosol] + Calcium [extracellular space] + H+ [extracellular space] + Phosphate [cytosol]
   Genes: ATP2B3 or ATP2B2 or ATP2B1 or ATP2B4

915. Calcium / sodium antiporter (1:3), reversible (CAt7r)
   Calcium [cytosol] + 3 Sodium [extracellular space] ⇌ Calcium [extracellular space] + 3 Sodium [cytosol]
   Genes: SLC8A3 or SLC8A3 or SLC8A3 or SLC8A1 or SLC8A3 or SLC8A3 or SLC8A2 or SLC8A3
   MetaNetX MNXR96461

916. Calcium (Ca+2) transport via diffusion (extracellular to periplasm) (CA2t), EC 3.6.3.8
   Calcium [extracellular space] ⇌ Calcium [cytosol]
   Rhea 29671, 29674; MetaNetX MNXR96436

917. Transport of Homocarnosine (HMCARNt)
   Calcium [cytosol] + H+ [extracellular space] + Homocarnosine [cytosol] ⇌ Calcium [extracellular space] + H+ [cytosol] + Homocarnosine [extracellular space]

918. Na+/Ca2+-NH4+ exchange (NCNt)
   Calcium [extracellular space] + 4 Sodium [cytosol] + Ammonium [extracellular space] ⇌ Calcium [cytosol] + 4 Sodium [extracellular space] + Ammonium [cytosol]
   Genes: SLC24A1 or SLC24A2
   MetaNetX MNXR101921

919. D-aspartate transport via Na, H symport and K antiport (ASPDt6)
   D-Aspartate [extracellular space] + H+ [extracellular space] + Potassium [cytosol] + 3 Sodium [extracellular space] → D-Aspartate [cytosol] + H+ [cytosol] + Potassium [extracellular space] + 3 Sodium [cytosol]
   Genes: SLC1A6 or SLC1A1 or SLC1A3 or SLC1A2 or SLC1A7
   MetaNetX MNXR96082

920. D-aspartate transport, extracellular (ASPDTDe)
   D-Aspartate [cytosol] ⇌ D-Aspartate [extracellular space]
   MetaNetX MNXR96081

921. Serotonin uniport (SRTNtu)
   Serotonin [extracellular space] ⇌ Serotonin [cytosol]
   Genes: SLC22A1 or SLC22A2 or SLC22A2
   MetaNetX MNXR104538

922. Serotonin Transport by Ent4 (SRTNENT4tc)
   H+ [extracellular space] + Serotonin [extracellular space] ⇌ H+ [cytosol] + Serotonin [cytosol]
   Genes: SLC29A4

923. Glutamine Transport by B0At3 (GLNB0AT3tc)
   Chloride [extracellular space] + L-Glutamine [extracellular space] + Sodium [extracellular space] → Chloride [cytosol] + L-Glutamine [cytosol] + Sodium [cytosol]
   Genes: SLC6A18 and CLTRN

924. Cysteine Transport by B0At3 (CYSB0AT3tc)
   Chloride [extracellular space] + L-Cysteine [extracellular space] + Sodium [extracellular space] → Chloride [cytosol] + L-Cysteine [cytosol] + Sodium [cytosol]
   Genes: SLC6A18 and CLTRN

925. Transport of Guanidinoacetic Acid (GUDACtr)
   Chloride [extracellular space] + Guanidinoacetate [extracellular space] + 2 Sodium [extracellular space] → Chloride [cytosol] + Guanidinoacetate [cytosol] + 2 Sodium [cytosol]

926. Transport of Guanidinoacetic Acid (GUDACtr2)
   Guanidinoacetate [extracellular space] ⇌ Guanidinoacetate [cytosol]

927. Carnitine Transport by Atb0 (CRNATBtc)
   Chloride [extracellular space] + L-Carnitine [extracellular space] + 2 Sodium [extracellular space] → Chloride [cytosol] + L-Carnitine [cytosol] + 2 Sodium [cytosol]
   Genes: SLC6A14

928. L carnitine reversible transport (CRNt)
   L-Carnitine [extracellular space] ⇌ L-Carnitine [cytosol]
   Genes: SLC22A5
   Rhea 34962, 34960; MetaNetX MNXR96906

929. L-carnitine outward transport (H+ antiport) (CRNtHa)
   L-Carnitine [cytosol] + H+ [extracellular space] → L-Carnitine [extracellular space] + H+ [cytosol]
   Genes: SLC22A4
   MetaNetX MNXR96910

930. L-carnitine inward transport by Na+ symport (CRNtuNa)
   L-Carnitine [extracellular space] + Sodium [extracellular space] → L-Carnitine [cytosol] + Sodium [cytosol]
   Genes: SLC22A5
   MetaNetX MNXR96911

931. Transport of Hexadecenoate (N-C16:1) via Carnitine Antiport (r2514e)
   L-Carnitine [extracellular space] + Hexadecenoate (n-C16:1) [cytosol] ⇌ L-Carnitine [cytosol] + Hexadecenoate (n-C16:1) [extracellular space]

932. Hexadecenoate  n C161  transport in via uniport (HDCEAt)
   Hexadecenoate (n-C16:1) [extracellular space] ⇌ Hexadecenoate (n-C16:1) [cytosol]
   Genes: SLC27A2
   MetaNetX MNXR99102

933. ATP-binding Cassette (ABC) TCDB:3.A.1.211.1 (r1523)
   ATP [cytosol] + H2O [cytosol] + Hexadecenoate (n-C16:1) [cytosol] → ADP [cytosol] + H+ [cytosol] + Hexadecenoate (n-C16:1) [extracellular space] + Phosphate [cytosol]
   Genes: ABCA1
   MetaNetX MNXR105495

934. Chloride transport via hydroxide countertransport (2:1) (CLOHtex2)
   2 Chloride [extracellular space] + Hydroxide ion [cytosol] → 2 Chloride [cytosol] + Hydroxide ion [extracellular space]
   Genes: SLC26A6
   MetaNetX MNXR96768

935. Folate transport via anion exchange (FOLt2)
   Folate [extracellular space] + Hydroxide ion [cytosol] ⇌ Folate [cytosol] + Hydroxide ion [extracellular space]
   MetaNetX MNXR105408

936. Folate Transport by ABCa11 (FOLABCCte)
   ATP [cytosol] + Folate [cytosol] + H2O [cytosol] → ADP [cytosol] + Folate [extracellular space] + H+ [cytosol] + Phosphate [cytosol]
   Genes: ABCC11 or ABCC1 or ABCC2 or ABCB4 or ABCC4 or ABCC5 or ABCG2

937. Folate Transport by Oats (FOLOAT2tc)
   Folate [extracellular space] + Sulfate [cytosol] ⇌ Folate [cytosol] + Sulfate [extracellular space]
   Genes: SLC22A7 or SLC22A8 or SLC22A11

938. Folate Transport via Anion Antiport (FOLt2_1)
   Folate [extracellular space] + H2O [cytosol] ⇌ Folate [cytosol] + H2O [extracellular space]
   Genes: SLC19A1 or SLC19A1

939. Folate Transport by Oat1 (FOLOAT1tc)
   2-Oxoglutarate [cytosol] + Folate [extracellular space] + Sodium [extracellular space] ⇌ 2-Oxoglutarate [extracellular space] + Folate [cytosol] + Sodium [cytosol]
   Genes: SLC22A6

940. AKG transport via sodium symport (AKGt4_3)
   2-Oxoglutarate [extracellular space] + 3 Sodium [extracellular space] ⇌ 2-Oxoglutarate [cytosol] + 3 Sodium [cytosol]
   Genes: SLC13A3 or SLC13A3
   MetaNetX MNXR95662

941. Major Facilitator(MFS) TCDB:2.A.1.13.1 (r2093)
   2-Oxoglutarate [cytosol] + Pyruvate [extracellular space] ⇌ 2-Oxoglutarate [extracellular space] + Pyruvate [cytosol]
   Genes: SLC16A1
   MetaNetX MNXR105995

942. Major Facilitator(MFS) TCDB:2.A.1.13.1 (r2101)
   Acetate [cytosol] + 2-Oxoglutarate [extracellular space] ⇌ Acetate [extracellular space] + 2-Oxoglutarate [cytosol]
   Genes: SLC16A1
   MetaNetX MNXR106003

943. Acetate reversible transport via proton symport (ACt2r)
   Acetate [extracellular space] + H+ [extracellular space] ⇌ Acetate [cytosol] + H+ [cytosol]
   MetaNetX MNXR95429

944. Major Facilitator(MFS) TCDB:2.A.1.13.1 (r2080)
   Acetate [extracellular space] + Acetoacetate [cytosol] ⇌ Acetate [cytosol] + Acetoacetate [extracellular space]
   Genes: SLC16A1
   MetaNetX MNXR105982

945. Major Facilitator(MFS) TCDB:2.A.1.13.1 (r2087)
   2 Hydroxybutyrate [cytosol] + Acetate [extracellular space] ⇌ 2 Hydroxybutyrate [extracellular space] + Acetate [cytosol]
   Genes: SLC16A1
   MetaNetX MNXR143448

946. Major Facilitator(MFS) TCDB:2.A.1.13.1 (r2085)
   2 Hydroxybutyrate [extracellular space] + Acetoacetate [cytosol] ⇌ 2 Hydroxybutyrate [cytosol] + Acetoacetate [extracellular space]
   Genes: SLC16A1
   MetaNetX MNXR143446

947. Major Facilitator(MFS) TCDB:2.A.1.13.1 (r2086)
   2 Hydroxybutyrate [cytosol] + Pyruvate [extracellular space] ⇌ 2 Hydroxybutyrate [extracellular space] + Pyruvate [cytosol]
   Genes: SLC16A1
   MetaNetX MNXR143447

948. Major Facilitator(MFS) TCDB:2.A.1.13.1 (r2088)
   2 Hydroxybutyrate [cytosol] + Formate [extracellular space] ⇌ 2 Hydroxybutyrate [extracellular space] + Formate [cytosol]
   Genes: SLC16A1
   MetaNetX MNXR143449

949. Major Facilitator(MFS) TCDB:2.A.1.13.1 (r2089)
   2 Hydroxybutyrate [cytosol] + Propionate (n-C3:0) [extracellular space] ⇌ 2 Hydroxybutyrate [extracellular space] + Propionate (n-C3:0) [cytosol]
   Genes: SLC16A1
   MetaNetX MNXR143450

950. Major Facilitator(MFS) TCDB:2.A.1.13.1 (r2090)
   2 Hydroxybutyrate [cytosol] + L-Lactate [extracellular space] ⇌ 2 Hydroxybutyrate [extracellular space] + L-Lactate [cytosol]
   Genes: SLC16A1
   MetaNetX MNXR143451

951. Major Facilitator(MFS) TCDB:2.A.1.13.1 (r2092)
   2 Hydroxybutyrate [cytosol] + Retinoate [extracellular space] ⇌ 2 Hydroxybutyrate [extracellular space] + Retinoate [cytosol]
   Genes: SLC16A1
   MetaNetX MNXR143453

952. Major Facilitator(MFS) TCDB:2.A.1.13.1 (r2133)
   2 Hydroxybutyrate [cytosol] + (R)-3-Hydroxybutanoate [extracellular space] ⇌ 2 Hydroxybutyrate [extracellular space] + (R)-3-Hydroxybutanoate [cytosol]
   Genes: SLC16A1
   MetaNetX MNXR143455

953. 2 hydroxybutyrate cotransport with proton (2HBt2)
   2 Hydroxybutyrate [extracellular space] + H+ [extracellular space] ⇌ 2 Hydroxybutyrate [cytosol] + H+ [cytosol]
   Genes: SLC16A3 or SLC16A7 or SLC16A1
   MetaNetX MNXR141019

954. Major Facilitator(MFS) TCDB:2.A.1.13.1 (r2091)
   2 Hydroxybutyrate [cytosol] + Butyrate (n-C4:0) [extracellular space] ⇌ 2 Hydroxybutyrate [extracellular space] + Butyrate (n-C4:0) [cytosol]
   Genes: SLC16A1
   MetaNetX MNXR143452

955. Major Facilitator(MFS) TCDB:2.A.1.13.1 (r2109)
   2 Hydroxybutyrate [cytosol] + 2-Oxoglutarate [extracellular space] ⇌ 2 Hydroxybutyrate [extracellular space] + 2-Oxoglutarate [cytosol]
   Genes: SLC16A1
   MetaNetX MNXR143454

956. Major Facilitator(MFS) TCDB:2.A.1.13.1 (r2104)
   Acetoacetate [cytosol] + 2-Oxoglutarate [extracellular space] ⇌ Acetoacetate [extracellular space] + 2-Oxoglutarate [cytosol]
   Genes: SLC16A1
   MetaNetX MNXR106006

957. Major Facilitator(MFS) TCDB:2.A.1.13.1 (r2081)
   Acetoacetate [cytosol] + Formate [extracellular space] ⇌ Acetoacetate [extracellular space] + Formate [cytosol]
   Genes: SLC16A1
   MetaNetX MNXR105983

958. Major Facilitator(MFS) TCDB:2.A.1.13.1 (r2084)
   Acetoacetate [cytosol] + Retinoate [extracellular space] ⇌ Acetoacetate [extracellular space] + Retinoate [cytosol]
   Genes: SLC16A1
   MetaNetX MNXR105986

959. Major Facilitator(MFS) TCDB:2.A.1.13.1 (r2125)
   Acetoacetate [extracellular space] + Butyrate (n-C4:0) [cytosol] ⇌ Acetoacetate [cytosol] + Butyrate (n-C4:0) [extracellular space]
   Genes: SLC16A1
   MetaNetX MNXR106027

960. Major Facilitator(MFS) TCDB:2.A.1.13.1 (r2126)
   Acetoacetate [extracellular space] + (R)-3-Hydroxybutanoate [cytosol] ⇌ Acetoacetate [cytosol] + (R)-3-Hydroxybutanoate [extracellular space]
   Genes: SLC16A1
   MetaNetX MNXR106028

961. Major Facilitator(MFS) TCDB:2.A.1.13.1 (r2079)
   Acetoacetate [cytosol] + Pyruvate [extracellular space] ⇌ Acetoacetate [extracellular space] + Pyruvate [cytosol]
   Genes: SLC16A1
   MetaNetX MNXR105475

962. Major Facilitator(MFS) TCDB:2.A.1.13.1 (r2082)
   Acetoacetate [cytosol] + Propionate (n-C3:0) [extracellular space] ⇌ Acetoacetate [extracellular space] + Propionate (n-C3:0) [cytosol]
   Genes: SLC16A1
   MetaNetX MNXR105984

963. Major Facilitator(MFS) TCDB:2.A.1.13.1 (r2083)
   Acetoacetate [cytosol] + L-Lactate [extracellular space] ⇌ Acetoacetate [extracellular space] + L-Lactate [cytosol]
   Genes: SLC16A1
   MetaNetX MNXR105985

964. Acetoacetate transport via proton symport (ACACt2)
   Acetoacetate [extracellular space] + H+ [extracellular space] ⇌ Acetoacetate [cytosol] + H+ [cytosol]
   Genes: SLC16A1 or SLC16A7
   MetaNetX MNXR95207

965. Major Facilitator(MFS) TCDB:2.A.1.13.1 (r2121)
   L-Lactate [cytosol] + Propionate (n-C3:0) [extracellular space] ⇌ L-Lactate [extracellular space] + Propionate (n-C3:0) [cytosol]
   Genes: SLC16A1
   MetaNetX MNXR106023

966. L-lactate reversible transport via sodium symport (L_LACt4r)
   L-Lactate [extracellular space] + Sodium [extracellular space] ⇌ L-Lactate [cytosol] + Sodium [cytosol]
   Genes: SLC5A8
   MetaNetX MNXR101279

967. Transport of Prostaglandin A2, Lactate Antiport (C05953t)
   Prostaglandin A2 [cytosol] + L-Lactate [extracellular space] ⇌ Prostaglandin A2 [extracellular space] + L-Lactate [cytosol]

968. Resistance-Nodulation-Cell Division (RND) TCDB:2.A.60.1.5 (r2260)
   Glutathionyl-leuc4 [cytosol] + Prostaglandin A2 [extracellular space] + Bicarbonate [cytosol] → Glutathionyl-leuc4 [extracellular space] + Prostaglandin A2 [cytosol] + Bicarbonate [extracellular space]
   Genes: SLCO1B1
   MetaNetX MNXR106157

969. Organic anion transporter 5 Utilized transport (r2355)
   Prostaglandin A2 [extracellular space] ⇌ Prostaglandin A2 [cytosol]
   Genes: SLC22A10
   MetaNetX MNXR106239

970. Resistance-Nodulation-Cell Division (RND) TCDB:2.A.60.1.2 (r2320)
   Prostaglandin A2 [extracellular space] + Reduced glutathione [cytosol] + Bicarbonate [cytosol] ⇌ Prostaglandin A2 [cytosol] + Reduced glutathione [extracellular space] + Bicarbonate [extracellular space]
   Genes: SLCO2A1
   MetaNetX MNXR106217

971. Resistance-Nodulation-Cell Division (RND) TCDB:2.A.60.1.14 (r2142)
   Reduced glutathione [cytosol] + Bicarbonate [cytosol] + Taurochenodeoxycholate [extracellular space] ⇌ Reduced glutathione [extracellular space] + Bicarbonate [extracellular space] + Taurochenodeoxycholate [cytosol]
   Genes: SLCO1A2
   MetaNetX MNXR106039

972. Resistance-Nodulation-Cell Division (RND) TCDB:2.A.60.1.14 (r2144)
   Taurolithocholate [extracellular space] + Reduced glutathione [cytosol] + Bicarbonate [cytosol] ⇌ Taurolithocholate [cytosol] + Reduced glutathione [extracellular space] + Bicarbonate [extracellular space]
   Genes: SLCO1A2
   MetaNetX MNXR106041

973. Resistance-Nodulation-Cell Division (RND) TCDB:2.A.60.1.14 (r2194)
   Reduced glutathione [cytosol] + Bicarbonate [cytosol] + L-Thyroxine [extracellular space] ⇌ Reduced glutathione [extracellular space] + Bicarbonate [extracellular space] + L-Thyroxine [cytosol]
   Genes: SLCO1A2
   MetaNetX MNXR106091

974. Resistance-Nodulation-Cell Division (RND) TCDB:2.A.60.1.14 (r2197)
   Reduced glutathione [cytosol] + Bicarbonate [cytosol] + Prostaglandin E2 [extracellular space] ⇌ Reduced glutathione [extracellular space] + Bicarbonate [extracellular space] + Prostaglandin E2 [cytosol]
   Genes: SLCO1A2
   MetaNetX MNXR106094

975. Resistance-Nodulation-Cell Division (RND) TCDB:2.A.60.1.5 (r2198)
   Reduced glutathione [cytosol] + Bicarbonate [cytosol] + Leukotriene C4 ER [extracellular space] ⇌ Reduced glutathione [extracellular space] + Bicarbonate [extracellular space] + Leukotriene C4 ER [cytosol]
   Genes: SLCO1B1
   MetaNetX MNXR106095

976. Resistance-Nodulation-Cell Division (RND) TCDB:2.A.60.1.5 (r2200)
   Thromboxane-b2 [extracellular space] + Reduced glutathione [cytosol] + Bicarbonate [cytosol] ⇌ Thromboxane-b2 [cytosol] + Reduced glutathione [extracellular space] + Bicarbonate [extracellular space]
   Genes: SLCO1B1
   MetaNetX MNXR106097

977. Organic anion transporter 5 Utilized transport (r2347)
   Thromboxane-b2 [extracellular space] ⇌ Thromboxane-b2 [cytosol]
   Genes: SLC22A10
   Rhea 50993, 50992; MetaNetX MNXR106236

978. Resistance-Nodulation-Cell Division (RND) TCDB:2.A.60.1.14 (r2308)
   Reduced glutathione [cytosol] + Bicarbonate [cytosol] + Histamine extracellular [extracellular space] ⇌ Reduced glutathione [extracellular space] + Bicarbonate [extracellular space] + Histamine extracellular [cytosol]
   Genes: SLCO1A2
   MetaNetX MNXR106205

979. Resistance-Nodulation-Cell Division (RND) TCDB:2.A.60.1.14 (r2311)
   Acetylcholine [extracellular space] + Reduced glutathione [cytosol] + Bicarbonate [cytosol] ⇌ Acetylcholine [cytosol] + Reduced glutathione [extracellular space] + Bicarbonate [extracellular space]
   Genes: SLCO1A2
   MetaNetX MNXR106208

980. Acetylcholine Secretion via Secretory Vesicle (ATP Driven) (ACHVESSEC_1)
   Acetylcholine [cytosol] + ATP [cytosol] + H2O [cytosol] → Acetylcholine [extracellular space] + ADP [cytosol] + H+ [cytosol] + Phosphate [cytosol]
   Genes: SLC18A3

981. Major Facilitator(MFS) TCDB:2.A.1.19.1 (r2338)
   Acetylcholine [extracellular space] ⇌ Acetylcholine [cytosol]
   Genes: SLC22A1
   MetaNetX MNXR95267

982. Resistance-Nodulation-Cell Division (RND) TCDB:2.A.60.1.14 (r2312)
   Dopamine [extracellular space] + Reduced glutathione [cytosol] + Bicarbonate [cytosol] ⇌ Dopamine [cytosol] + Reduced glutathione [extracellular space] + Bicarbonate [extracellular space]
   Genes: SLCO1A2
   MetaNetX MNXR106209

983. DOPAt4 LPAREN 2 RPAREN r (DOPAt4_2_r)
   Dopamine [extracellular space] + 2 Sodium [extracellular space] ⇌ Dopamine [cytosol] + 2 Sodium [cytosol]
   Genes: SLC6A2 or SLC6A3
   MetaNetX MNXR97757

984. Dopamine uniport (DOPAtu)
   Dopamine [extracellular space] ⇌ Dopamine [cytosol]
   Genes: SLC22A3 or SLC22A2 or SLC22A2 or SLC22A5
   MetaNetX MNXR97758

985. Secretion of Dopamine via Secretory Vesicle (ATP Driven) (DOPAVESSEC_1)
   ATP [cytosol] + Dopamine [cytosol] + H2O [cytosol] → ADP [cytosol] + Dopamine [extracellular space] + H+ [cytosol] + Phosphate [cytosol]
   Genes: SLC18A1 or SLC18A2

986. Dopa Transport by Ent4 (DOPAENT4tc)
   Dopamine [extracellular space] + H+ [extracellular space] ⇌ Dopamine [cytosol] + H+ [cytosol]
   Genes: SLC29A4

987. HMR 9614 (HMR_9614)
   Dopamine [extracellular space] + Sodium [extracellular space] → Dopamine [cytosol] + Sodium [cytosol]
   Genes: SLC6A3

988. Resistance-Nodulation-Cell Division (RND) TCDB:2.A.60.1.2 (r2314)
   Reduced glutathione [cytosol] + Bicarbonate [cytosol] + Leukotriene D4 ER [extracellular space] ⇌ Reduced glutathione [extracellular space] + Bicarbonate [extracellular space] + Leukotriene D4 ER [cytosol]
   Genes: SLCO2A1
   MetaNetX MNXR106211

989. Resistance-Nodulation-Cell Division (RND) TCDB:2.A.60.1.2 (r2316)
   Reduced glutathione [cytosol] + Bicarbonate [cytosol] + Leukotriene A4 cytosol [extracellular space] ⇌ Reduced glutathione [extracellular space] + Bicarbonate [extracellular space] + Leukotriene A4 cytosol [cytosol]
   Genes: SLCO2A1
   MetaNetX MNXR106213

990. Resistance-Nodulation-Cell Division (RND) TCDB:2.A.60.1.2 (r2318)
   Reduced glutathione [cytosol] + Bicarbonate [cytosol] + Leukotriene F4 cytosol [extracellular space] ⇌ Reduced glutathione [extracellular space] + Bicarbonate [extracellular space] + Leukotriene F4 cytosol [cytosol]
   Genes: SLCO2A1
   MetaNetX MNXR106215

991. Resistance-Nodulation-Cell Division (RND) TCDB:2.A.60.1.2 (r2319)
   Prostaglandin A1(1-) [extracellular space] + Reduced glutathione [cytosol] + Bicarbonate [cytosol] ⇌ Prostaglandin A1(1-) [cytosol] + Reduced glutathione [extracellular space] + Bicarbonate [extracellular space]
   Genes: SLCO2A1
   MetaNetX MNXR106216

992. Organic anion transporter 5 Utilized transport (r2354)
   Prostaglandin A1(1-) [extracellular space] ⇌ Prostaglandin A1(1-) [cytosol]
   Genes: SLC22A10
   MetaNetX MNXR106238

993. Resistance-Nodulation-Cell Division (RND) TCDB:2.A.60.1.2 (r2322)
   Prostaglandin-b2 [extracellular space] + Reduced glutathione [cytosol] + Bicarbonate [cytosol] ⇌ Prostaglandin-b2 [cytosol] + Reduced glutathione [extracellular space] + Bicarbonate [extracellular space]
   Genes: SLCO2A1
   MetaNetX MNXR106219

994. Organic anion transporter 5 Utilized transport (r2357)
   Prostaglandin-b2 [extracellular space] ⇌ Prostaglandin-b2 [cytosol]
   Genes: SLC22A10
   MetaNetX MNXR106241

995. Resistance-Nodulation-Cell Division (RND) TCDB:2.A.60.1.2 (r2323)
   Prostaglandin C1(1-) [extracellular space] + Reduced glutathione [cytosol] + Bicarbonate [cytosol] ⇌ Prostaglandin C1(1-) [cytosol] + Reduced glutathione [extracellular space] + Bicarbonate [extracellular space]
   Genes: SLCO2A1
   MetaNetX MNXR106220

996. Organic anion transporter 5 Utilized transport (r2358)
   Prostaglandin C1(1-) [extracellular space] ⇌ Prostaglandin C1(1-) [cytosol]
   Genes: SLC22A10
   MetaNetX MNXR106242

997. Resistance-Nodulation-Cell Division (RND) TCDB:2.A.60.1.2 (r2326)
   Reduced glutathione [cytosol] + Bicarbonate [cytosol] + Prostaglandin D2 [extracellular space] ⇌ Reduced glutathione [extracellular space] + Bicarbonate [extracellular space] + Prostaglandin D2 [cytosol]
   Genes: SLCO2A1
   MetaNetX MNXR106223

998. Resistance-Nodulation-Cell Division (RND) TCDB:2.A.60.1.2 (r2327)
   Prostaglandin-d3 [extracellular space] + Reduced glutathione [cytosol] + Bicarbonate [cytosol] ⇌ Prostaglandin-d3 [cytosol] + Reduced glutathione [extracellular space] + Bicarbonate [extracellular space]
   Genes: SLCO2A1
   MetaNetX MNXR106224

999. Organic anion transporter 5 Utilized transport (r2362)
   Prostaglandin-d3 [extracellular space] ⇌ Prostaglandin-d3 [cytosol]
   Genes: SLC22A10
   MetaNetX MNXR106246

1000. Resistance-Nodulation-Cell Division (RND) TCDB:2.A.60.1.2 (r2328)
   Reduced glutathione [cytosol] + Bicarbonate [cytosol] + Prostaglandin E1 [extracellular space] ⇌ Reduced glutathione [extracellular space] + Bicarbonate [extracellular space] + Prostaglandin E1 [cytosol]
   Genes: SLCO2A1
   MetaNetX MNXR106225

1001. Resistance-Nodulation-Cell Division (RND) TCDB:2.A.60.1.2 (r2329)
   Prostaglandin E3 [extracellular space] + Reduced glutathione [cytosol] + Bicarbonate [cytosol] ⇌ Prostaglandin E3 [cytosol] + Reduced glutathione [extracellular space] + Bicarbonate [extracellular space]
   Genes: SLCO2A1
   MetaNetX MNXR106226

1002. Transport of Prostaglandin E3, Lactate Antiport (C06439t)
   Prostaglandin E3 [cytosol] + L-Lactate [extracellular space] ⇌ Prostaglandin E3 [extracellular space] + L-Lactate [cytosol]

1003. Resistance-Nodulation-Cell Division (RND) TCDB:2.A.60.1.5 (r2289)
   S-glutathionyl-ethacrynic-acid [cytosol] + Prostaglandin E3 [extracellular space] + Bicarbonate [cytosol] → S-glutathionyl-ethacrynic-acid [extracellular space] + Prostaglandin E3 [cytosol] + Bicarbonate [extracellular space]
   Genes: SLCO1B1
   MetaNetX MNXR106186

1004. Organic anion transporter 5 Utilized transport (r2364)
   Prostaglandin E3 [extracellular space] ⇌ Prostaglandin E3 [cytosol]
   Genes: SLC22A10
   MetaNetX MNXR106248

1005. Prostaglandin transport via bicarbonate countertransport (PROSTGD2t)
   Bicarbonate [cytosol] + Prostaglandin D2 [extracellular space] ⇌ Bicarbonate [extracellular space] + Prostaglandin D2 [cytosol]
   Genes: SLCO2A1
   MetaNetX MNXR103198

1006. Prostaglandin H2 transport (PROSTGH2t)
   Bicarbonate [cytosol] + Prostaglandin H2 [extracellular space] ⇌ Bicarbonate [extracellular space] + Prostaglandin H2 [cytosol]
   MetaNetX MNXR103205

1007. T3 transport via bicarbonate countertransport (TRIODTHYt)
   Bicarbonate [cytosol] + Triiodothyronine [extracellular space] ⇌ Bicarbonate [extracellular space] + Triiodothyronine [cytosol]
   Genes: SLCO1B3 or SLCO4A1 or SLCO1B1 or SLCO1A2 or SLCO1C1
   MetaNetX MNXR104938

1008. Bicarbonate transport (Na/HCO3 2:1 cotransport) (HCO3_2NAt)
   Bicarbonate [extracellular space] + 2 Sodium [extracellular space] → Bicarbonate [cytosol] + 2 Sodium [cytosol]
   Genes: SLC4A5
   MetaNetX MNXR100573

1009. Resistance-Nodulation-Cell Division (RND) TCDB:2.A.60.1.14 (r2212)
   Reverse-triiodthyronine [extracellular space] + Glutathionyl-leuc4 [cytosol] + Bicarbonate [cytosol] → Reverse-triiodthyronine [cytosol] + Glutathionyl-leuc4 [extracellular space] + Bicarbonate [extracellular space]
   Genes: SLCO1A2
   MetaNetX MNXR106109

1010. Resistance-Nodulation-Cell Division (RND) TCDB:2.A.60.1.2 (r2330)
   Prostaglandin-f1alpha [extracellular space] + Reduced glutathione [cytosol] + Bicarbonate [cytosol] ⇌ Prostaglandin-f1alpha [cytosol] + Reduced glutathione [extracellular space] + Bicarbonate [extracellular space]
   Genes: SLCO2A1
   MetaNetX MNXR106227

1011. Organic anion transporter 5 Utilized transport (r2365)
   Prostaglandin-f1alpha [extracellular space] ⇌ Prostaglandin-f1alpha [cytosol]
   Genes: SLC22A10
   MetaNetX MNXR106249

1012. Folate Transport by OATP (FOLOATPtc)
   Folate [extracellular space] + Bicarbonate [cytosol] ⇌ Folate [cytosol] + Bicarbonate [extracellular space]
   Genes: SLCO1B1 or SLCO1A2

1013. 12-Dehydrocholic acid transport via bicarbonate countertransport (12DHCHOLt)
   12-Dehydrocholic acid; 12-Oxodeoxycholic acid; 12oxo-3alpha,7alpha-Dihydroxy-5beta-cholan-24-oic acid [extracellular space] + Bicarbonate [cytosol] ⇌ 12-Dehydrocholic acid; 12-Oxodeoxycholic acid; 12oxo-3alpha,7alpha-Dihydroxy-5beta-cholan-24-oic acid [cytosol] + Bicarbonate [extracellular space]
   Genes: SLCO1B3 or SLCO1B1 or SLC51B or SLC51A

1014. 12-Dehydrocholic acid ABC bile acid transporter (12DHCHOLabc)
   12-Dehydrocholic acid; 12-Oxodeoxycholic acid; 12oxo-3alpha,7alpha-Dihydroxy-5beta-cholan-24-oic acid [cytosol] + ATP [cytosol] + H2O [cytosol] → 12-Dehydrocholic acid; 12-Oxodeoxycholic acid; 12oxo-3alpha,7alpha-Dihydroxy-5beta-cholan-24-oic acid [extracellular space] + ADP [cytosol] + H+ [cytosol] + Phosphate [cytosol]
   Genes: ABCC3 or ABCB11 or ABCC3 or ABCC3 or ABCC2 or ABCC4

1015. 12-Dehydrocholic acid transport via sodium cotransport (12DHCHOLt2)
   12-Dehydrocholic acid; 12-Oxodeoxycholic acid; 12oxo-3alpha,7alpha-Dihydroxy-5beta-cholan-24-oic acid [extracellular space] + 2 Sodium [extracellular space] → 12-Dehydrocholic acid; 12-Oxodeoxycholic acid; 12oxo-3alpha,7alpha-Dihydroxy-5beta-cholan-24-oic acid [cytosol] + 2 Sodium [cytosol]
   Genes: SLC10A1 or SLC10A2

1016. 3-Dehydrochenodeoxycholic acid transport via bicarbonate countertransport (3DHCDCHOLt)
   3-Dehydrochenodeoxychollyc acid; 7oxo-3alpha-hydroxy-5beta-cholan-24-oic acid [extracellular space] + Bicarbonate [cytosol] ⇌ 3-Dehydrochenodeoxychollyc acid; 7oxo-3alpha-hydroxy-5beta-cholan-24-oic acid [cytosol] + Bicarbonate [extracellular space]
   Genes: SLCO1B3 or SLCO1B1 or SLC51B or SLC51A

1017. 3-Dehydrochenodeoxycholic acid ABC bile acid transporter (3DHCDCHOLabc)
   3-Dehydrochenodeoxychollyc acid; 7oxo-3alpha-hydroxy-5beta-cholan-24-oic acid [cytosol] + ATP [cytosol] + H2O [cytosol] → 3-Dehydrochenodeoxychollyc acid; 7oxo-3alpha-hydroxy-5beta-cholan-24-oic acid [extracellular space] + ADP [cytosol] + H+ [cytosol] + Phosphate [cytosol]
   Genes: ABCC3 or ABCB11 or ABCC3 or ABCC3 or ABCC2 or ABCC4

1018. 3-Dehydrochenodeoxycholic acid transport via sodium cotransport (3DHCDCHOLt2)
   3-Dehydrochenodeoxychollyc acid; 7oxo-3alpha-hydroxy-5beta-cholan-24-oic acid [extracellular space] + 2 Sodium [extracellular space] → 3-Dehydrochenodeoxychollyc acid; 7oxo-3alpha-hydroxy-5beta-cholan-24-oic acid [cytosol] + 2 Sodium [cytosol]
   Genes: SLC10A1 or SLC10A2

1019. 3-dehydro-deoxycholic acid transport via bicarbonate countertransport (3DHDCAt)
   3-dehydro-Deoxycholate [extracellular space] + Bicarbonate [cytosol] ⇌ 3-dehydro-Deoxycholate [cytosol] + Bicarbonate [extracellular space]
   Genes: SLCO1B3 or SLCO1B1 or SLC51B or SLC51A

1020. 3-dehydro-deoxycholic acid ABC bile acid transporter (3DHDCAabc)
   3-dehydro-Deoxycholate [cytosol] + ATP [cytosol] + H2O [cytosol] → 3-dehydro-Deoxycholate [extracellular space] + ADP [cytosol] + H+ [cytosol] + Phosphate [cytosol]
   Genes: ABCC3 or ABCB11 or ABCC3 or ABCC3 or ABCC2

1021. 3-dehydro-deoxycholic acid transport via sodium cotransport (3DHDCAt2)
   3-dehydro-Deoxycholate [extracellular space] + 2 Sodium [extracellular space] → 3-dehydro-Deoxycholate [cytosol] + 2 Sodium [cytosol]
   Genes: SLC10A1 or SLC10A2

1022. 3-dehydro-lithocholic acid transport via bicarbonate countertransport (3DHLCAt)
   3-dehydro-Lithocholate [extracellular space] + Bicarbonate [cytosol] ⇌ 3-dehydro-Lithocholate [cytosol] + Bicarbonate [extracellular space]
   Genes: SLCO1B3 or SLCO1B1 or SLC51B or SLC51A

1023. 3-dehydro-lithocholic acid ABC bile acid transporter (3DHLCAabc)
   3-dehydro-Lithocholate [cytosol] + ATP [cytosol] + H2O [cytosol] → 3-dehydro-Lithocholate [extracellular space] + ADP [cytosol] + H+ [cytosol] + Phosphate [cytosol]
   Genes: ABCC3 or ABCB11 or ABCC3 or ABCC3 or ABCC2

1024. 3-dehydro-lithocholic acid transport via sodium cotransport (3DHLCAt2)
   3-dehydro-Lithocholate [extracellular space] + 2 Sodium [extracellular space] → 3-dehydro-Lithocholate [cytosol] + 2 Sodium [cytosol]
   Genes: SLC10A1 or SLC10A2

1025. Resistance-Nodulation-Cell Division (RND) TCDB:2.A.60.1.14 (r2213)
   Reverse-triiodthyronine [extracellular space] + S-glutathionyl-2-4-dinitrobenzene [cytosol] + Bicarbonate [cytosol] → Reverse-triiodthyronine [cytosol] + S-glutathionyl-2-4-dinitrobenzene [extracellular space] + Bicarbonate [extracellular space]
   Genes: SLCO1A2
   MetaNetX MNXR106110

1026. Resistance-Nodulation-Cell Division (RND) TCDB:2.A.60.1.14 (r2215)
   Glutathionyl-leuc4 [cytosol] + Bicarbonate [cytosol] + Prostaglandin E2 [extracellular space] → Glutathionyl-leuc4 [extracellular space] + Bicarbonate [extracellular space] + Prostaglandin E2 [cytosol]
   Genes: SLCO1A2
   MetaNetX MNXR106112

1027. Prostaglandin uniport (PROSTGE2t2)
   Prostaglandin E2 [extracellular space] ⇌ Prostaglandin E2 [cytosol]
   Genes: SLC22A2 or SLC22A2 or SLC22A1
   MetaNetX MNXR103202

1028. Prostaglandine E2 transport (ATP-dependent) (PROSTGE2t3)
   ATP [cytosol] + H2O [cytosol] + Prostaglandin E2 [cytosol] → ADP [cytosol] + H+ [cytosol] + Phosphate [cytosol] + Prostaglandin E2 [extracellular space]
   Genes: ABCC4
   MetaNetX MNXR103203

1029. Resistance-Nodulation-Cell Division (RND) TCDB:2.A.60.1.14 (r2217)
   S-glutathionyl-ethacrynic-acid [cytosol] + Bicarbonate [cytosol] + Prostaglandin E2 [extracellular space] → S-glutathionyl-ethacrynic-acid [extracellular space] + Bicarbonate [extracellular space] + Prostaglandin E2 [cytosol]
   Genes: SLCO1A2
   MetaNetX MNXR106114

1030. Resistance-Nodulation-Cell Division (RND) TCDB:2.A.60.1.14 (r2216)
   S-glutathionyl-2-4-dinitrobenzene [cytosol] + Bicarbonate [cytosol] + Prostaglandin E2 [extracellular space] → S-glutathionyl-2-4-dinitrobenzene [extracellular space] + Bicarbonate [extracellular space] + Prostaglandin E2 [cytosol]
   Genes: SLCO1A2
   MetaNetX MNXR106113

1031. Resistance-Nodulation-Cell Division (RND) TCDB:2.A.60.1.5 (r2228)
   S-glutathionyl-2-4-dinitrobenzene [cytosol] + Dehydroepiandrosterone sulfate [extracellular space] + Bicarbonate [cytosol] → S-glutathionyl-2-4-dinitrobenzene [extracellular space] + Dehydroepiandrosterone sulfate [cytosol] + Bicarbonate [extracellular space]
   Genes: SLCO1B1
   MetaNetX MNXR106125

1032. Dheas intracellular transport (DHEAStr)
   Dehydroepiandrosterone sulfate [endoplasmic reticulum] ⇌ Dehydroepiandrosterone sulfate [cytosol]
   MetaNetX MNXR97397

1033. Organic anion transporter 5 Utilized transport (r2343)
   Dehydroepiandrosterone sulfate [extracellular space] ⇌ Dehydroepiandrosterone sulfate [cytosol]
   Genes: SLC22A10
   MetaNetX MNXR97397

1034. Resistance-Nodulation-Cell Division (RND) TCDB:2.A.60.1.5 (r2229)
   S-glutathionyl-ethacrynic-acid [cytosol] + Dehydroepiandrosterone sulfate [extracellular space] + Bicarbonate [cytosol] → S-glutathionyl-ethacrynic-acid [extracellular space] + Dehydroepiandrosterone sulfate [cytosol] + Bicarbonate [extracellular space]
   Genes: SLCO1B1
   MetaNetX MNXR106126

1035. Resistance-Nodulation-Cell Division (RND) TCDB:2.A.60.1.5 (r2231)
   S-glutathionyl-2-4-dinitrobenzene [cytosol] + Bilirubin beta-diglucuronide [extracellular space] + Bicarbonate [cytosol] → S-glutathionyl-2-4-dinitrobenzene [extracellular space] + Bilirubin beta-diglucuronide [cytosol] + Bicarbonate [extracellular space]
   Genes: SLCO1B1
   MetaNetX MNXR106128

1036. Resistance-Nodulation-Cell Division (RND) TCDB:2.A.60.1.5 (r2233)
   Glutathionyl-leuc4 [cytosol] + Bicarbonate [cytosol] + Leukotriene D4 ER [extracellular space] → Glutathionyl-leuc4 [extracellular space] + Bicarbonate [extracellular space] + Leukotriene D4 ER [cytosol]
   Genes: SLCO1B1
   MetaNetX MNXR106130

1037. Leukotriene D4 transport (LEUKTRD4t)
   Leukotriene D4 ER [extracellular space] ⇌ Leukotriene D4 ER [cytosol]
   MetaNetX MNXR101047

1038. Resistance-Nodulation-Cell Division (RND) TCDB:2.A.60.1.5 (r2236)
   Glutathionyl-leuc4 [cytosol] + Bicarbonate [cytosol] + W-hydroxyl arachidonic acid [extracellular space] → Glutathionyl-leuc4 [extracellular space] + Bicarbonate [extracellular space] + W-hydroxyl arachidonic acid [cytosol]
   Genes: SLCO1B1
   MetaNetX MNXR106133

1039. Organic anion transporter 5 Utilized transport (r2346)
   W-hydroxyl arachidonic acid [extracellular space] ⇌ W-hydroxyl arachidonic acid [cytosol]
   Genes: SLC22A10
   MetaNetX MNXR106235

1040. Transport of W-Hydroxyl Arachidonic Acid, Active Transport (WHARACHDt)
   ATP [cytosol] + H2O [cytosol] + W-hydroxyl arachidonic acid [cytosol] → ADP [cytosol] + H+ [cytosol] + Phosphate [cytosol] + W-hydroxyl arachidonic acid [extracellular space]

1041. Resistance-Nodulation-Cell Division (RND) TCDB:2.A.60.1.5 (r2237)
   S-glutathionyl-2-4-dinitrobenzene [cytosol] + Bicarbonate [cytosol] + W-hydroxyl arachidonic acid [extracellular space] → S-glutathionyl-2-4-dinitrobenzene [extracellular space] + Bicarbonate [extracellular space] + W-hydroxyl arachidonic acid [cytosol]
   Genes: SLCO1B1
   MetaNetX MNXR106134

1042. Resistance-Nodulation-Cell Division (RND) TCDB:2.A.60.1.5 (r2238)
   S-glutathionyl-ethacrynic-acid [cytosol] + Bicarbonate [cytosol] + W-hydroxyl arachidonic acid [extracellular space] → S-glutathionyl-ethacrynic-acid [extracellular space] + Bicarbonate [extracellular space] + W-hydroxyl arachidonic acid [cytosol]
   Genes: SLCO1B1
   MetaNetX MNXR106135

1043. Resistance-Nodulation-Cell Division (RND) TCDB:2.A.60.1.5 (r2239)
   Thromboxane-b2 [extracellular space] + Glutathionyl-leuc4 [cytosol] + Bicarbonate [cytosol] → Thromboxane-b2 [cytosol] + Glutathionyl-leuc4 [extracellular space] + Bicarbonate [extracellular space]
   Genes: SLCO1B1
   MetaNetX MNXR106136